One subsystem of SRR9205791.asm1 (Gibbons-Lab/2021_microbiome_course_data), a genome-scale metabolic model of an organism or community that the file does not name: 6 reactions and 1 gene.
The model file names no subsystems; reactions are grouped by the subsystem or pathway that their identifiers have in BiGG, VMH, KEGG or MetaCyc, so a group may be only a fragment of its pathway.

reaction | equation | compartment | EC | gene rule | PMID
Betaine-aldehyde dehydrogenase | Betaine aldehyde + H2O + NADP+ → Glycine betaine + 2 H+ + NADPH | cytosol | 1.2.1.8 | - | -
CHOLINE-SULFATASE-RXN | Choline sulfate + H2O → Choline + H+ + Sulfate | cytosol | 3.1.6.6 | k141_23_50 | -
Carnitine 3 dehydrogenase | L-Carnitine + NAD+ → 3 dehydrocarnitine + H+ + NADH | cytosol | - | - | -
3 oxoacid CoA transferase  Succinyl CoA dehydrocarnitine | 3 dehydrocarnitine + Succinyl-CoA → 3 dehydrocarnitine coenzyme A + Succinate | cytosol | - | - | -
Glycine betaine CoA C acetyltransferase | CoA + 3 dehydrocarnitine coenzyme A ⇌ Acetyl-CoA + Glycine betaine coenzyme A | cytosol | - | - | -
Glycine betaine CoA thioesterase | Glycine betaine coenzyme A + H2O → CoA + Glycine betaine + H+ | cytosol | - | - | -

Subsystem: Alternate Carbon and Nitrogen source, Amines and Polyamines Metabolism